Metabolic pathways - Glaesserella parasuis ZJ0906 (part 1 of 5)
KEGG pathway hpaz01100
Organism: Glaesserella parasuis ZJ0906 (Prokaryotes > Bacteria > other Gammaproteobacteria > Glaesserella)
Genes are placed on KEGG's reference pathway by orthology. The organism may not use every step.
Class: Pathway map

[Fatty acid biosynthesis, elongation (module M00083, complete in this genome)]
1) Acetyl-[acyl-carrier protein] + Malonyl-[acyl-carrier protein] <=> Acetoacetyl-[acp]. Acetyl-[acyl-carrier protein] + Malonyl-[acyl-carrier protein] <=> Acetoacetyl-[acp] + CO2 + Acyl-carrier protein (R04355, EC 2.3.1.41). Catalysed by 3-oxoacyl-[acyl-carrier-protein] synthase I: K756_07960.
2) Acetoacetyl-[acp] <=> (3R)-3-Hydroxybutanoyl-[acyl-carrier protein]. (3R)-3-Hydroxybutanoyl-[acyl-carrier protein] + NADP+ <=> Acetoacetyl-[acp] + NADPH + H+ (R04533, EC 1.1.1.100). Catalysed by 3-oxoacyl-[acyl-carrier protein] reductase: fabG (K756_01715).
3) (3R)-3-Hydroxybutanoyl-[acyl-carrier protein] <=> But-2-enoyl-[acyl-carrier protein]. (3R)-3-Hydroxybutanoyl-[acyl-carrier protein] <=> But-2-enoyl-[acyl-carrier protein] + H2O (R04428, EC 4.2.1.59). Catalysed by 3-hydroxyacyl-[acyl-carrier protein] dehydratase / trans-2-decenoyl-[acyl-carrier protein] isomerase: K756_07480; 3-hydroxyacyl-[acyl-carrier-protein] dehydratase: fabZ (K756_00320).
4) But-2-enoyl-[acyl-carrier protein] <=> Butyryl-[acp]. Butyryl-[acp] + NAD+ <=> But-2-enoyl-[acyl-carrier protein] + NADH + H+ (R04429, EC 1.3.1.9). Catalysed by enoyl-[acyl-carrier protein] reductase I: K756_03325. Alternatively: Butyryl-[acp] + NADP+ <=> But-2-enoyl-[acyl-carrier protein] + NADPH + H+ (R04430, EC 1.3.1.10). Catalysed by enoyl-[acyl-carrier protein] reductase I: K756_03325.
5) Butyryl-[acp] + Malonyl-[acyl-carrier protein] <=> 3-Oxohexanoyl-[acp]. Butyryl-[acp] + Malonyl-[acyl-carrier protein] <=> 3-Oxohexanoyl-[acp] + CO2 + Acyl-carrier protein (R04952, EC 2.3.1.41). Catalysed by 3-oxoacyl-[acyl-carrier-protein] synthase I: K756_07960.
6) 3-Oxohexanoyl-[acp] <=> (3R)-3-Hydroxyhexanoyl-[acyl-carrier protein]. (3R)-3-Hydroxyhexanoyl-[acyl-carrier protein] + NADP+ <=> 3-Oxohexanoyl-[acp] + NADPH + H+ (R04953, EC 1.1.1.100). Catalysed by 3-oxoacyl-[acyl-carrier protein] reductase: fabG.
7) (3R)-3-Hydroxyhexanoyl-[acyl-carrier protein] <=> trans-Hex-2-enoyl-[acp]. (3R)-3-Hydroxyhexanoyl-[acyl-carrier protein] <=> trans-Hex-2-enoyl-[acp] + H2O (R04954, EC 4.2.1.59). Catalysed by 3-hydroxyacyl-[acyl-carrier protein] dehydratase / trans-2-decenoyl-[acyl-carrier protein] isomerase: K756_07480; 3-hydroxyacyl-[acyl-carrier-protein] dehydratase: fabZ.
8) trans-Hex-2-enoyl-[acp] <=> Hexanoyl-[acp]. Hexanoyl-[acp] + NAD+ <=> trans-Hex-2-enoyl-[acp] + NADH + H+ (R04955, EC 1.3.1.9). Catalysed by enoyl-[acyl-carrier protein] reductase I: K756_03325. Alternatively: Hexanoyl-[acp] + NADP+ <=> trans-Hex-2-enoyl-[acp] + NADPH + H+ (R04956, EC 1.3.1.10). Catalysed by enoyl-[acyl-carrier protein] reductase I: K756_03325.
9) Hexanoyl-[acp] + Malonyl-[acyl-carrier protein] <=> 3-Oxooctanoyl-[acp]. Hexanoyl-[acp] + Malonyl-[acyl-carrier protein] <=> 3-Oxooctanoyl-[acp] + CO2 + Acyl-carrier protein (R04957, EC 2.3.1.41). Catalysed by 3-oxoacyl-[acyl-carrier-protein] synthase I: K756_07960.
10) 3-Oxooctanoyl-[acp] <=> (3R)-3-Hydroxyoctanoyl-[acyl-carrier protein]. (3R)-3-Hydroxyoctanoyl-[acyl-carrier protein] + NADP+ <=> 3-Oxooctanoyl-[acp] + NADPH + H+ (R04536, EC 1.1.1.100). Catalysed by 3-oxoacyl-[acyl-carrier protein] reductase: fabG.
11) (3R)-3-Hydroxyoctanoyl-[acyl-carrier protein] <=> trans-Oct-2-enoyl-[acp]. (3R)-3-Hydroxyoctanoyl-[acyl-carrier protein] <=> trans-Oct-2-enoyl-[acp] + H2O (R04537, EC 4.2.1.59). Catalysed by 3-hydroxyacyl-[acyl-carrier protein] dehydratase / trans-2-decenoyl-[acyl-carrier protein] isomerase: K756_07480; 3-hydroxyacyl-[acyl-carrier-protein] dehydratase: fabZ.
12) trans-Oct-2-enoyl-[acp] <=> Octanoyl-[acp]. Octanoyl-[acp] + NAD+ <=> trans-Oct-2-enoyl-[acp] + NADH + H+ (R04958, EC 1.3.1.9). Catalysed by enoyl-[acyl-carrier protein] reductase I: K756_03325. Alternatively: Octanoyl-[acp] + NADP+ <=> trans-Oct-2-enoyl-[acp] + NADPH + H+ (R04959, EC 1.3.1.10). Catalysed by enoyl-[acyl-carrier protein] reductase I: K756_03325.
13) Octanoyl-[acp] + Malonyl-[acyl-carrier protein] <=> 3-Oxodecanoyl-[acp]. Octanoyl-[acp] + Malonyl-[acyl-carrier protein] <=> 3-Oxodecanoyl-[acp] + CO2 + Acyl-carrier protein (R04960, EC 2.3.1.41). Catalysed by 3-oxoacyl-[acyl-carrier-protein] synthase I: K756_07960.
14) 3-Oxodecanoyl-[acp] <=> (3R)-3-Hydroxydecanoyl-[acyl-carrier protein]. (3R)-3-Hydroxydecanoyl-[acyl-carrier protein] + NADP+ <=> 3-Oxodecanoyl-[acp] + NADPH (R04534, EC 1.1.1.100). Catalysed by 3-oxoacyl-[acyl-carrier protein] reductase: fabG.
15) (3R)-3-Hydroxydecanoyl-[acyl-carrier protein] <=> trans-Dec-2-enoyl-[acp]. (3R)-3-Hydroxydecanoyl-[acyl-carrier protein] <=> trans-Dec-2-enoyl-[acp] + H2O (R04535, EC 4.2.1.59). Catalysed by 3-hydroxyacyl-[acyl-carrier protein] dehydratase / trans-2-decenoyl-[acyl-carrier protein] isomerase: K756_07480; 3-hydroxyacyl-[acyl-carrier-protein] dehydratase: fabZ.
16) trans-Dec-2-enoyl-[acp] <=> Decanoyl-[acp]. Decanoyl-[acp] + NAD+ <=> trans-Dec-2-enoyl-[acp] + NADH + H+ (R04961, EC 1.3.1.9). Catalysed by enoyl-[acyl-carrier protein] reductase I: K756_03325. Alternatively: Decanoyl-[acp] + NADP+ <=> trans-Dec-2-enoyl-[acp] + NADPH + H+ (R04962, EC 1.3.1.10). Catalysed by enoyl-[acyl-carrier protein] reductase I: K756_03325.
17) Decanoyl-[acp] + Malonyl-[acyl-carrier protein] <=> 3-Oxododecanoyl-[acp]. Decanoyl-[acp] + Malonyl-[acyl-carrier protein] <=> 3-Oxododecanoyl-[acp] + CO2 + Acyl-carrier protein (R04963, EC 2.3.1.41). Catalysed by 3-oxoacyl-[acyl-carrier-protein] synthase I: K756_07960.
18) 3-Oxododecanoyl-[acp] <=> (3R)-3-Hydroxydodecanoyl-[acyl-carrier protein]. (3R)-3-Hydroxydodecanoyl-[acyl-carrier protein] + NADP+ <=> 3-Oxododecanoyl-[acp] + NADPH + H+ (R04964, EC 1.1.1.100). Catalysed by 3-oxoacyl-[acyl-carrier protein] reductase: fabG.
19) (3R)-3-Hydroxydodecanoyl-[acyl-carrier protein] <=> trans-Dodec-2-enoyl-[acp]. (3R)-3-Hydroxydodecanoyl-[acyl-carrier protein] <=> trans-Dodec-2-enoyl-[acp] + H2O (R04965, EC 4.2.1.59). Catalysed by 3-hydroxyacyl-[acyl-carrier protein] dehydratase / trans-2-decenoyl-[acyl-carrier protein] isomerase: K756_07480; 3-hydroxyacyl-[acyl-carrier-protein] dehydratase: fabZ.
20) trans-Dodec-2-enoyl-[acp] <=> Dodecanoyl-[acyl-carrier protein]. Dodecanoyl-[acyl-carrier protein] + NAD+ <=> trans-Dodec-2-enoyl-[acp] + NADH + H+ (R04724, EC 1.3.1.9). Catalysed by enoyl-[acyl-carrier protein] reductase I: K756_03325. Alternatively: Dodecanoyl-[acyl-carrier protein] + NADP+ <=> trans-Dodec-2-enoyl-[acp] + NADPH + H+ (R04725, EC 1.3.1.10). Catalysed by enoyl-[acyl-carrier protein] reductase I: K756_03325.
21) Dodecanoyl-[acyl-carrier protein] + Malonyl-[acyl-carrier protein] <=> 3-Oxotetradecanoyl-[acp]. Dodecanoyl-[acyl-carrier protein] + Malonyl-[acyl-carrier protein] <=> 3-Oxotetradecanoyl-[acp] + CO2 + Acyl-carrier protein (R04726, EC 2.3.1.41). Catalysed by 3-oxoacyl-[acyl-carrier-protein] synthase I: K756_07960.
22) 3-Oxotetradecanoyl-[acp] <=> (3R)-3-Hydroxytetradecanoyl-[acyl-carrier protein]. (3R)-3-Hydroxytetradecanoyl-[acyl-carrier protein] + NADP+ <=> 3-Oxotetradecanoyl-[acp] + NADPH + H+ (R04566, EC 1.1.1.100). Catalysed by 3-oxoacyl-[acyl-carrier protein] reductase: fabG.
23) (3R)-3-Hydroxytetradecanoyl-[acyl-carrier protein] <=> trans-Tetradec-2-enoyl-[acp]. (3R)-3-Hydroxytetradecanoyl-[acyl-carrier protein] <=> trans-Tetradec-2-enoyl-[acp] + H2O (R04568, EC 4.2.1.59). Catalysed by 3-hydroxyacyl-[acyl-carrier protein] dehydratase / trans-2-decenoyl-[acyl-carrier protein] isomerase: K756_07480; 3-hydroxyacyl-[acyl-carrier-protein] dehydratase: fabZ.
24) trans-Tetradec-2-enoyl-[acp] <=> Tetradecanoyl-[acp]. Tetradecanoyl-[acp] + NAD+ <=> trans-Tetradec-2-enoyl-[acp] + NADH + H+ (R04966, EC 1.3.1.9). Catalysed by enoyl-[acyl-carrier protein] reductase I: K756_03325. Alternatively: Tetradecanoyl-[acp] + NADP+ <=> trans-Tetradec-2-enoyl-[acp] + NADPH + H+ (R04967, EC 1.3.1.10). Catalysed by enoyl-[acyl-carrier protein] reductase I: K756_03325.
25) Tetradecanoyl-[acp] + Malonyl-[acyl-carrier protein] <=> 3-Oxohexadecanoyl-[acp]. Tetradecanoyl-[acp] + Malonyl-[acyl-carrier protein] <=> 3-Oxohexadecanoyl-[acp] + CO2 + Acyl-carrier protein (R04968, EC 2.3.1.41). Catalysed by 3-oxoacyl-[acyl-carrier-protein] synthase I: K756_07960.
26) 3-Oxohexadecanoyl-[acp] <=> (3R)-3-Hydroxypalmitoyl-[acyl-carrier protein]. (3R)-3-Hydroxypalmitoyl-[acyl-carrier protein] + NADP+ <=> 3-Oxohexadecanoyl-[acp] + NADPH + H+ (R04543, EC 1.1.1.100). Catalysed by 3-oxoacyl-[acyl-carrier protein] reductase: fabG.
27) (3R)-3-Hydroxypalmitoyl-[acyl-carrier protein] <=> trans-Hexadec-2-enoyl-[acp]. (3R)-3-Hydroxypalmitoyl-[acyl-carrier protein] <=> trans-Hexadec-2-enoyl-[acp] + H2O (R04544, EC 4.2.1.59). Catalysed by 3-hydroxyacyl-[acyl-carrier protein] dehydratase / trans-2-decenoyl-[acyl-carrier protein] isomerase: K756_07480; 3-hydroxyacyl-[acyl-carrier-protein] dehydratase: fabZ.
28) trans-Hexadec-2-enoyl-[acp] <=> Hexadecanoyl-[acp]. Hexadecanoyl-[acp] + NAD+ <=> trans-Hexadec-2-enoyl-[acp] + NADH + H+ (R04969, EC 1.3.1.9). Catalysed by enoyl-[acyl-carrier protein] reductase I: K756_03325. Alternatively: Hexadecanoyl-[acp] + NADP+ <=> trans-Hexadec-2-enoyl-[acp] + NADPH + H+ (R04970, EC 1.3.1.10). Catalysed by enoyl-[acyl-carrier protein] reductase I: K756_03325.

[Tetrahydrofolate biosynthesis, GTP => THF (module M00126, complete in this genome)]
1) GTP <=> Formamidopyrimidine nucleoside triphosphate. GTP + H2O <=> Formamidopyrimidine nucleoside triphosphate (R00428, EC 3.5.4.16). Catalysed by GTP cyclohydrolase IA: folE (K756_05475).
2) Formamidopyrimidine nucleoside triphosphate <=> 2,5-Diaminopyrimidine nucleoside triphosphate. Formamidopyrimidine nucleoside triphosphate + H2O <=> 2,5-Diaminopyrimidine nucleoside triphosphate + Formate (R05046, EC 3.5.4.16). Catalysed by GTP cyclohydrolase IA: folE.
3) 2,5-Diaminopyrimidine nucleoside triphosphate <=> 2,5-Diamino-6-(5'-triphosphoryl-3',4'-trihydroxy-2'-oxopentyl)-amino-4-oxopyrimidine (R05048, EC 3.5.4.16). Catalysed by GTP cyclohydrolase IA: folE.
4) 2,5-Diamino-6-(5'-triphosphoryl-3',4'-trihydroxy-2'-oxopentyl)-amino-4-oxopyrimidine <=> 7,8-Dihydroneopterin 3'-triphosphate. 7,8-Dihydroneopterin 3'-triphosphate + H2O <=> 2,5-Diamino-6-(5'-triphosphoryl-3',4'-trihydroxy-2'-oxopentyl)-amino-4-oxopyrimidine (R04639, EC 3.5.4.16). Catalysed by GTP cyclohydrolase IA: folE.
5) 7,8-Dihydroneopterin 3'-triphosphate <=> Dihydroneopterin phosphate. 7,8-Dihydroneopterin 3'-triphosphate + H2O <=> Dihydroneopterin phosphate + Diphosphate (R04638, EC 3.6.1.67). Catalysed by dihydroneopterin triphosphate diphosphatase: K756_02040.
6) Dihydroneopterin phosphate <=> 7,8-Dihydroneopterin. Reaction R04621. No gene is listed for this step.
7) 7,8-Dihydroneopterin <=> 6-(Hydroxymethyl)-7,8-dihydropterin. 7,8-Dihydroneopterin <=> Glycolaldehyde + 6-(Hydroxymethyl)-7,8-dihydropterin (R03504, EC 4.1.2.25). Catalysed by 7,8-dihydroneopterin aldolase/epimerase/oxygenase: K756_10695.
8) 6-(Hydroxymethyl)-7,8-dihydropterin <=> 6-Hydroxymethyl-7,8-dihydropterin diphosphate. ATP + 6-(Hydroxymethyl)-7,8-dihydropterin <=> AMP + 6-Hydroxymethyl-7,8-dihydropterin diphosphate (R03503, EC 2.7.6.3). Catalysed by 2-amino-4-hydroxy-6-hydroxymethyldihydropteridine diphosphokinase: K756_05370.
9) From the product of step 7: 6-(Hydroxymethyl)-7,8-dihydropterin <=> Dihydropteroate. 6-(Hydroxymethyl)-7,8-dihydropterin + 4-Aminobenzoate <=> Dihydropteroate + H2O (R03066, EC 2.5.1.15). Catalysed by dihydropteroate synthase: K756_02065.
10) From the product of step 8: 6-Hydroxymethyl-7,8-dihydropterin diphosphate <=> Dihydropteroate. 6-Hydroxymethyl-7,8-dihydropterin diphosphate + 4-Aminobenzoate <=> Diphosphate + Dihydropteroate (R03067, EC 2.5.1.15). Catalysed by dihydropteroate synthase: K756_02065.
11) Dihydropteroate <=> Dihydrofolate. ATP + Dihydropteroate + L-Glutamate <=> ADP + Orthophosphate + Dihydrofolate (R02237, EC 6.3.2.12, 6.3.2.17). Catalysed by dihydrofolate synthase / folylpolyglutamate synthase: K756_04435.
12) Dihydrofolate <=> Tetrahydrofolate. Tetrahydrofolate + NAD+ <=> Dihydrofolate + NADH + H+ (R00936, EC 1.5.1.3). Catalysed by dihydrofolate reductase: K756_05990. Alternatively: Tetrahydrofolate + NADP+ <=> Dihydrofolate + NADPH + H+ (R00939, EC 1.5.1.3). Catalysed by dihydrofolate reductase: K756_05990.

[Pentose phosphate pathway (Pentose phosphate cycle) (module M00004, complete in this genome)]
1) beta-D-Glucose 6-phosphate <=> D-Glucono-1,5-lactone 6-phosphate. beta-D-Glucose 6-phosphate + NADP+ <=> D-Glucono-1,5-lactone 6-phosphate + NADPH + H+ (R02736, EC 1.1.1.363, 1.1.1.49). Catalysed by glucose-6-phosphate 1-dehydrogenase: K756_02465. Alternatively: beta-D-Glucose 6-phosphate + NAD+ <=> D-Glucono-1,5-lactone 6-phosphate + NADH + H+ (R10907, EC 1.1.1.363). Catalysed by glucose-6-phosphate 1-dehydrogenase: K756_02465.
2) D-Glucono-1,5-lactone 6-phosphate <=> 6-Phospho-D-gluconate. D-Glucono-1,5-lactone 6-phosphate + H2O <=> 6-Phospho-D-gluconate (R02035, EC 3.1.1.31). Catalysed by 6-phosphogluconolactonase: K756_02470.
3) 6-Phospho-D-gluconate <=> D-Ribulose 5-phosphate. 6-Phospho-D-gluconate + NADP+ <=> D-Ribulose 5-phosphate + CO2 + NADPH + H+ (R01528, EC 1.1.1.44). Catalysed by 6-phosphogluconate dehydrogenase: K756_02495. Alternatively: 6-Phospho-D-gluconate + NAD+ <=> D-Ribulose 5-phosphate + CO2 + NADH + H+ (R10221, EC 1.1.1.343). Catalysed by 6-phosphogluconate dehydrogenase: K756_02495.
4) D-Ribulose 5-phosphate <=> D-Xylulose 5-phosphate (R01529, EC 5.1.3.1). Catalysed by ribulose-phosphate 3-epimerase: K756_11960.
5) From the product of step 3: D-Ribulose 5-phosphate <=> D-Ribose 5-phosphate. D-Ribose 5-phosphate <=> D-Ribulose 5-phosphate (R01056, EC 5.3.1.6). Catalysed by ribose 5-phosphate isomerase A: K756_01560.
6) D-Ribose 5-phosphate + D-Xylulose 5-phosphate <=> Sedoheptulose 7-phosphate + D-Glyceraldehyde 3-phosphate. Sedoheptulose 7-phosphate + D-Glyceraldehyde 3-phosphate <=> D-Ribose 5-phosphate + D-Xylulose 5-phosphate (R01641, EC 2.2.1.1). Catalysed by transketolase: K756_02215.
7) Sedoheptulose 7-phosphate + D-Glyceraldehyde 3-phosphate <=> D-Erythrose 4-phosphate + D-Fructose 6-phosphate (R08575, EC 2.2.1.2). Catalysed by transaldolase: K756_01605.
8) D-Erythrose 4-phosphate + D-Xylulose 5-phosphate <=> D-Fructose 6-phosphate + D-Glyceraldehyde 3-phosphate. D-Fructose 6-phosphate + D-Glyceraldehyde 3-phosphate <=> D-Erythrose 4-phosphate + D-Xylulose 5-phosphate (R01067, EC 2.2.1.1). Catalysed by transketolase: K756_02215.
9) D-Fructose 6-phosphate <=> alpha-D-Glucose 6-phosphate. alpha-D-Glucose 6-phosphate <=> D-Fructose 6-phosphate (R13199, EC 5.3.1.9). Catalysed by glucose-6-phosphate isomerase: pgi (K756_00760).
10) alpha-D-Glucose 6-phosphate <=> beta-D-Glucose 6-phosphate (R02739, EC 5.1.3.15, 5.3.1.9). Catalysed by glucose-6-phosphate 1-epimerase: K756_02640; glucose-6-phosphate isomerase: pgi.

[Citrate cycle (TCA cycle, Krebs cycle) (module M00009, complete in this genome)]
1) Acetyl-CoA + Oxaloacetate <=> Citrate. Citrate + CoA <=> Acetyl-CoA + H2O + Oxaloacetate (R00351, EC 2.3.3.1). Catalysed by citrate synthase: K756_07290.
2) Citrate <=> Isocitrate. Citrate <=> cis-Aconitate + H2O (R01325, EC 4.2.1.3). Catalysed by aconitate hydratase 2 / 2-methylisocitrate dehydratase: K756_07295. Then: Isocitrate <=> cis-Aconitate + H2O (R01900, EC 4.2.1.3). Catalysed by aconitate hydratase 2 / 2-methylisocitrate dehydratase: K756_07295. Alternatively: Citrate <=> Isocitrate (R01324, EC 4.2.1.3). Catalysed by aconitate hydratase 2 / 2-methylisocitrate dehydratase: K756_07295.
3) Isocitrate <=> 2-Oxoglutarate. Isocitrate + NADP+ <=> Oxalosuccinate + NADPH + H+ (R01899, EC 1.1.1.42). Catalysed by isocitrate dehydrogenase: K756_07300. Then: Oxalosuccinate <=> 2-Oxoglutarate + CO2 (R00268, EC 1.1.1.42). Catalysed by isocitrate dehydrogenase: K756_07300. Alternatively: Isocitrate + NADP+ <=> 2-Oxoglutarate + CO2 + NADPH + H+ (R00267, EC 1.1.1.42). Catalysed by isocitrate dehydrogenase: K756_07300.
4) 2-Oxoglutarate + Enzyme N6-(lipoyl)lysine => [Dihydrolipoyllysine-residue succinyltransferase] S-succinyldihydrolipoyllysine. 2-Oxoglutarate + Thiamin diphosphate <=> 3-Carboxy-1-hydroxypropyl-ThPP + CO2 (R00621, EC 1.2.4.2). Catalysed by 2-oxoglutarate dehydrogenase E1 component: sucA (K756_05840). Then: 3-Carboxy-1-hydroxypropyl-ThPP + Enzyme N6-(lipoyl)lysine <=> [Dihydrolipoyllysine-residue succinyltransferase] S-succinyldihydrolipoyllysine + Thiamin diphosphate (R03316, EC 1.2.4.2). Catalysed by 2-oxoglutarate dehydrogenase E1 component: sucA. Alternatively: 2-Oxoglutarate + Enzyme N6-(lipoyl)lysine <=> [Dihydrolipoyllysine-residue succinyltransferase] S-succinyldihydrolipoyllysine + CO2 (R01700, EC 1.2.4.2). Catalysed by 2-oxoglutarate dehydrogenase E1 component: sucA.
5) [Dihydrolipoyllysine-residue succinyltransferase] S-succinyldihydrolipoyllysine => Succinyl-CoA + Enzyme N6-(dihydrolipoyl)lysine. Succinyl-CoA + Enzyme N6-(dihydrolipoyl)lysine <=> CoA + [Dihydrolipoyllysine-residue succinyltransferase] S-succinyldihydrolipoyllysine (R02570, EC 2.3.1.61). Catalysed by 2-oxoglutarate dehydrogenase E2 component (dihydrolipoamide succinyltransferase): K756_05845.
6) Enzyme N6-(dihydrolipoyl)lysine <=> Enzyme N6-(lipoyl)lysine. Enzyme N6-(dihydrolipoyl)lysine + NAD+ <=> Enzyme N6-(lipoyl)lysine + NADH + H+ (R07618, EC 1.8.1.4). Catalysed by dihydrolipoyl dehydrogenase: K756_03440.
7) Succinyl-CoA <=> Succinate. ATP + Succinate + CoA <=> ADP + Orthophosphate + Succinyl-CoA (R00405, EC 6.2.1.5). Catalysed by succinyl-CoA synthetase alpha subunit: K756_05855; succinyl-CoA synthetase beta subunit: sucC (K756_05850).
8) Succinate <=> Fumarate. Quinone + Succinate <=> Hydroquinone + Fumarate (R02164, EC 1.3.5.1). Catalysed by succinate dehydrogenase flavoprotein subunit: K756_07135; succinate dehydrogenase iron-sulfur subunit: K756_07130; succinate dehydrogenase subunit C: K756_07125; succinate dehydrogenase subunit D: K756_07120.
9) Fumarate <=> (S)-Malate. (S)-Malate <=> Fumarate + H2O (R01082, EC 4.2.1.2). Catalysed by fumarate hydratase, class II: fumC (K756_10950).
10) (S)-Malate <=> Oxaloacetate. (S)-Malate + NAD+ <=> Oxaloacetate + NADH + H+ (R00342, EC 1.1.1.37). Catalysed by malate dehydrogenase: K756_02245.

[Valine/isoleucine biosynthesis, pyruvate => valine / 2-oxobutanoate => isoleucine (module M00019, complete in this genome)]
1) Pyruvate <=> (S)-2-Acetolactate. (S)-2-Acetolactate + CO2 <=> 2 Pyruvate (R00226, EC 2.2.1.6). Catalysed by acetolactate synthase I/II/III large subunit: K756_06355, K756_07000; acetolactate synthase I/III small subunit: ilvH (K756_07005); acetolactate synthase II small subunit: ilvM (K756_06350).
2) (S)-2-Acetolactate <=> 3-Hydroxy-3-methyl-2-oxobutanoic acid (R05071, EC 1.1.1.86). Catalysed by ketol-acid reductoisomerase: K756_00020.
3) 3-Hydroxy-3-methyl-2-oxobutanoic acid => (R)-2,3-Dihydroxy-3-methylbutanoate. (R)-2,3-Dihydroxy-3-methylbutanoate + NADP+ <=> 3-Hydroxy-3-methyl-2-oxobutanoic acid + NADPH + H+ (R04440, EC 1.1.1.86). Catalysed by ketol-acid reductoisomerase: K756_00020.
- Alternative to steps 2-3: (S)-2-Acetolactate => (R)-2,3-Dihydroxy-3-methylbutanoate. (R)-2,3-Dihydroxy-3-methylbutanoate + NADP+ <=> (S)-2-Acetolactate + NADPH + H+ (R04439, EC 1.1.1.86). Catalysed by ketol-acid reductoisomerase: K756_00020.
4) (R)-2,3-Dihydroxy-3-methylbutanoate <=> 3-Methyl-2-oxobutanoic acid. (R)-2,3-Dihydroxy-3-methylbutanoate <=> 3-Methyl-2-oxobutanoic acid + H2O (R04441, EC 4.2.1.9). Catalysed by dihydroxy-acid dehydratase: K756_02825.
5) 3-Methyl-2-oxobutanoic acid <=> L-Valine. L-Valine + 2-Oxoglutarate <=> 3-Methyl-2-oxobutanoic acid + L-Glutamate (R01214, EC 2.6.1.42). Catalysed by branched-chain amino acid aminotransferase: K756_08135.
6) New starting compound: 2-Oxobutanoate <=> (S)-2-Aceto-2-hydroxybutanoate. Pyruvate + 2-Oxobutanoate <=> (S)-2-Aceto-2-hydroxybutanoate + CO2 (R08648, EC 2.2.1.6). Catalysed by acetolactate synthase I/II/III large subunit: K756_06355, K756_07000; acetolactate synthase I/III small subunit: ilvH; acetolactate synthase II small subunit: ilvM.
7) (S)-2-Aceto-2-hydroxybutanoate <=> (R)-3-Hydroxy-3-methyl-2-oxopentanoate (R05069, EC 1.1.1.86). Catalysed by ketol-acid reductoisomerase: K756_00020.
8) (R)-3-Hydroxy-3-methyl-2-oxopentanoate => (R)-2,3-Dihydroxy-3-methylpentanoate. (R)-2,3-Dihydroxy-3-methylpentanoate + NADP+ <=> (R)-3-Hydroxy-3-methyl-2-oxopentanoate + NADPH + H+ (R05068, EC 1.1.1.86). Catalysed by ketol-acid reductoisomerase: K756_00020.
9) (R)-2,3-Dihydroxy-3-methylpentanoate <=> (S)-3-Methyl-2-oxopentanoic acid. (R)-2,3-Dihydroxy-3-methylpentanoate <=> (S)-3-Methyl-2-oxopentanoic acid + H2O (R05070, EC 4.2.1.9). Catalysed by dihydroxy-acid dehydratase: K756_02825.
10) (S)-3-Methyl-2-oxopentanoic acid <=> L-Isoleucine. L-Isoleucine + 2-Oxoglutarate <=> (S)-3-Methyl-2-oxopentanoic acid + L-Glutamate (R02199, EC 2.6.1.42). Catalysed by branched-chain amino acid aminotransferase: K756_08135.

[De novo purine biosynthesis, PRPP + glutamine => IMP (module M00048, complete in this genome)]
1) 5-Phospho-alpha-D-ribose 1-diphosphate + L-Glutamine <=> 5-Phosphoribosylamine. 5-Phosphoribosylamine + Diphosphate + L-Glutamate <=> L-Glutamine + 5-Phospho-alpha-D-ribose 1-diphosphate + H2O (R01072, EC 2.4.2.14). Catalysed by amidophosphoribosyltransferase: K756_03210.
2) 5-Phosphoribosylamine <=> 5'-Phosphoribosylglycinamide. ATP + 5-Phosphoribosylamine + Glycine <=> ADP + Orthophosphate + 5'-Phosphoribosylglycinamide (R04144, EC 6.3.4.13). Catalysed by phosphoribosylamine---glycine ligase: K756_08230.
3) 5'-Phosphoribosylglycinamide <=> 5'-Phosphoribosyl-N-formylglycinamide. 10-Formyltetrahydrofolate + 5'-Phosphoribosylglycinamide <=> Tetrahydrofolate + 5'-Phosphoribosyl-N-formylglycinamide (R04325, EC 2.1.2.2). Catalysed by phosphoribosylglycinamide formyltransferase 1: K756_01225.
4) 5'-Phosphoribosyl-N-formylglycinamide <=> 2-(Formamido)-N1-(5'-phosphoribosyl)acetamidine. ATP + 5'-Phosphoribosyl-N-formylglycinamide + L-Glutamine + H2O <=> ADP + Orthophosphate + 2-(Formamido)-N1-(5'-phosphoribosyl)acetamidine + L-Glutamate (R04463, EC 6.3.5.3). Catalysed by phosphoribosylformylglycinamidine synthase: K756_10070.
5) 2-(Formamido)-N1-(5'-phosphoribosyl)acetamidine <=> Aminoimidazole ribotide. ATP + 2-(Formamido)-N1-(5'-phosphoribosyl)acetamidine <=> ADP + Orthophosphate + Aminoimidazole ribotide (R04208, EC 6.3.3.1). Catalysed by phosphoribosylformylglycinamidine cyclo-ligase: K756_01915.
6) Aminoimidazole ribotide <=> 5-Carboxyamino-1-(5-phospho-D-ribosyl)imidazole. ATP + Aminoimidazole ribotide + HCO3- <=> ADP + Orthophosphate + 5-Carboxyamino-1-(5-phospho-D-ribosyl)imidazole (R07404, EC 6.3.4.18). Catalysed by 5-(carboxyamino)imidazole ribonucleotide synthase: K756_03415.
7) 5-Carboxyamino-1-(5-phospho-D-ribosyl)imidazole <=> 1-(5-Phospho-D-ribosyl)-5-amino-4-imidazolecarboxylate (R07405, EC 5.4.99.18). Catalysed by 5-(carboxyamino)imidazole ribonucleotide mutase: purE (K756_03425).
8) 1-(5-Phospho-D-ribosyl)-5-amino-4-imidazolecarboxylate <=> 1-(5'-Phosphoribosyl)-5-amino-4-(N-succinocarboxamide)-imidazole. ATP + 1-(5-Phospho-D-ribosyl)-5-amino-4-imidazolecarboxylate + L-Aspartate <=> ADP + Orthophosphate + 1-(5'-Phosphoribosyl)-5-amino-4-(N-succinocarboxamide)-imidazole (R04591, EC 6.3.2.6). Catalysed by phosphoribosylaminoimidazole-succinocarboxamide synthase: K756_09855.
9) 1-(5'-Phosphoribosyl)-5-amino-4-(N-succinocarboxamide)-imidazole <=> 1-(5'-Phosphoribosyl)-5-amino-4-imidazolecarboxamide. 1-(5'-Phosphoribosyl)-5-amino-4-(N-succinocarboxamide)-imidazole <=> Fumarate + 1-(5'-Phosphoribosyl)-5-amino-4-imidazolecarboxamide (R04559, EC 4.3.2.2). Catalysed by adenylosuccinate lyase: K756_02905.
10) 1-(5'-Phosphoribosyl)-5-amino-4-imidazolecarboxamide <=> 1-(5'-Phosphoribosyl)-5-formamido-4-imidazolecarboxamide. 10-Formyltetrahydrofolate + 1-(5'-Phosphoribosyl)-5-amino-4-imidazolecarboxamide <=> Tetrahydrofolate + 1-(5'-Phosphoribosyl)-5-formamido-4-imidazolecarboxamide (R04560, EC 2.1.2.3). Catalysed by phosphoribosylaminoimidazolecarboxamide formyltransferase / IMP cyclohydrolase: purH (K756_06970).
11) 1-(5'-Phosphoribosyl)-5-formamido-4-imidazolecarboxamide <=> IMP. IMP + H2O <=> 1-(5'-Phosphoribosyl)-5-formamido-4-imidazolecarboxamide (R01127, EC 3.5.4.10). Catalysed by phosphoribosylaminoimidazolecarboxamide formyltransferase / IMP cyclohydrolase: purH.

[Pimeloyl-ACP biosynthesis, BioC-BioH pathway, malonyl-ACP => pimeloyl-ACP (module M00572, complete in this genome)]
1) Malonyl-[acyl-carrier protein] <=> Malonyl-[acp] methyl ester. S-Adenosyl-L-methionine + Malonyl-[acyl-carrier protein] <=> S-Adenosyl-L-homocysteine + Malonyl-[acp] methyl ester (R09543, EC 2.1.1.197). Catalysed by malonyl-CoA O-methyltransferase: K756_10435.
2) Malonyl-[acp] methyl ester <=> 3-Ketoglutaryl-[acp] methyl ester. Malonyl-[acp] methyl ester + Malonyl-[acyl-carrier protein] <=> 3-Ketoglutaryl-[acp] methyl ester + CO2 + Acyl-carrier protein (R10115, EC 2.3.1.41). Catalysed by 3-oxoacyl-[acyl-carrier-protein] synthase I: K756_07960.
3) 3-Ketoglutaryl-[acp] methyl ester <=> 3-Hydroxyglutaryl-[acp] methyl ester. 3-Ketoglutaryl-[acp] methyl ester + NADPH + H+ <=> 3-Hydroxyglutaryl-[acp] methyl ester + NADP+ (R10116, EC 1.1.1.100). Catalysed by 3-oxoacyl-[acyl-carrier protein] reductase: fabG.
4) 3-Hydroxyglutaryl-[acp] methyl ester <=> Enoylglutaryl-[acp] methyl ester. 3-Hydroxyglutaryl-[acp] methyl ester <=> Enoylglutaryl-[acp] methyl ester + H2O (R10117, EC 4.2.1.59). Catalysed by 3-hydroxyacyl-[acyl-carrier-protein] dehydratase: fabZ.
5) Enoylglutaryl-[acp] methyl ester <=> Glutaryl-[acp] methyl ester. Enoylglutaryl-[acp] methyl ester + NADPH + H+ <=> Glutaryl-[acp] methyl ester + NADP+ (R10118, EC 1.3.1.10). Catalysed by enoyl-[acyl-carrier protein] reductase I: K756_03325.
6) Glutaryl-[acp] methyl ester <=> 3-Ketopimeloyl-[acp] methyl ester. Glutaryl-[acp] methyl ester + Malonyl-[acyl-carrier protein] <=> 3-Ketopimeloyl-[acp] methyl ester + CO2 + Acyl-carrier protein (R10119, EC 2.3.1.41). Catalysed by 3-oxoacyl-[acyl-carrier-protein] synthase I: K756_07960.
7) 3-Ketopimeloyl-[acp] methyl ester <=> 3-Hydroxypimeloyl-[acp] methyl ester. 3-Ketopimeloyl-[acp] methyl ester + NADPH + H+ <=> 3-Hydroxypimeloyl-[acp] methyl ester + NADP+ (R10120, EC 1.1.1.100). Catalysed by 3-oxoacyl-[acyl-carrier protein] reductase: fabG.
8) 3-Hydroxypimeloyl-[acp] methyl ester <=> Enoylpimeloyl-[acp] methyl ester. 3-Hydroxypimeloyl-[acp] methyl ester <=> Enoylpimeloyl-[acp] methyl ester + H2O (R10121, EC 4.2.1.59). Catalysed by 3-hydroxyacyl-[acyl-carrier-protein] dehydratase: fabZ.
9) Enoylpimeloyl-[acp] methyl ester <=> Pimeloyl-[acyl-carrier protein] methyl ester. Enoylpimeloyl-[acp] methyl ester + NADPH + H+ <=> Pimeloyl-[acyl-carrier protein] methyl ester + NADP+ (R10122, EC 1.3.1.10). Catalysed by enoyl-[acyl-carrier protein] reductase I: K756_03325.
10) Pimeloyl-[acyl-carrier protein] methyl ester <=> Pimeloyl-[acyl-carrier protein]. Pimeloyl-[acyl-carrier protein] methyl ester + H2O <=> Pimeloyl-[acyl-carrier protein] + Methanol (R09725, EC 3.1.1.85). Catalysed by pimeloyl-[acyl-carrier protein] methyl ester esterase: K756_10440.

[Menaquinone biosynthesis, chorismate (+ polyprenyl-PP) => menaquinol (module M00116, complete in this genome)]
1) Chorismate <=> Isochorismate (R01717, EC 5.4.4.2). Catalysed by menaquinone-specific isochorismate synthase: K756_00370.
2) Isochorismate <=> 2-Succinyl-5-enolpyruvyl-6-hydroxy-3-cyclohexene-1-carboxylate. Isochorismate + 2-Oxoglutarate <=> 2-Succinyl-5-enolpyruvyl-6-hydroxy-3-cyclohexene-1-carboxylate + CO2 (R08165, EC 2.2.1.9). Catalysed by 2-succinyl-5-enolpyruvyl-6-hydroxy-3-cyclohexene-1-carboxylate synthase: K756_00425.
3) 2-Succinyl-5-enolpyruvyl-6-hydroxy-3-cyclohexene-1-carboxylate <=> (1R,6R)-6-Hydroxy-2-succinylcyclohexa-2,4-diene-1-carboxylate. 2-Succinyl-5-enolpyruvyl-6-hydroxy-3-cyclohexene-1-carboxylate <=> (1R,6R)-6-Hydroxy-2-succinylcyclohexa-2,4-diene-1-carboxylate + Pyruvate (R08166, EC 4.2.99.20). Catalysed by 2-succinyl-6-hydroxy-2,4-cyclohexadiene-1-carboxylate synthase: K756_00420.
4) (1R,6R)-6-Hydroxy-2-succinylcyclohexa-2,4-diene-1-carboxylate <=> 2-Succinylbenzoate. 2-Succinylbenzoate + H2O <=> (1R,6R)-6-Hydroxy-2-succinylcyclohexa-2,4-diene-1-carboxylate (R04031, EC 4.2.1.113). Catalysed by o-succinylbenzoate synthase: K756_04690.
5) 2-Succinylbenzoate <=> 2-Succinylbenzoyl-CoA. ATP + 2-Succinylbenzoate + CoA <=> AMP + Diphosphate + 2-Succinylbenzoyl-CoA (R04030, EC 6.2.1.26). Catalysed by o-succinylbenzoate---CoA ligase: K756_04600.
6) 2-Succinylbenzoyl-CoA <=> 1,4-Dihydroxy-2-naphthoyl-CoA. 2-Succinylbenzoyl-CoA <=> 1,4-Dihydroxy-2-naphthoyl-CoA + H2O (R07263, EC 4.1.3.36). Catalysed by naphthoate synthase: K756_10200.
7) 1,4-Dihydroxy-2-naphthoyl-CoA <=> 1,4-Dihydroxy-2-naphthoate. 1,4-Dihydroxy-2-naphthoyl-CoA + H2O <=> 1,4-Dihydroxy-2-naphthoate + CoA (R07262, EC 3.1.2.28). Catalysed by 1,4-dihydroxy-2-naphthoyl-CoA hydrolase: K756_07185.
8) 1,4-Dihydroxy-2-naphthoate + all-trans-Polyprenyl diphosphate <=> Demethylmenaquinol. all-trans-Polyprenyl diphosphate + 1,4-Dihydroxy-2-naphthoate <=> Demethylmenaquinol + Diphosphate + CO2 (R10757, EC 2.5.1.74). Catalysed by 1,4-dihydroxy-2-naphthoate polyprenyltransferase: K756_01525.
9) Demethylmenaquinol <=> Menaquinol. Demethylmenaquinol + S-Adenosyl-L-methionine <=> Menaquinol + S-Adenosyl-L-homocysteine (R09736, EC 2.1.1.163). Catalysed by demethylmenaquinone methyltransferase / 2-methoxy-6-polyprenyl-1,4-benzoquinol methylase: K756_08275.

[Deoxyribonucleotide biosynthesis, ADP/GDP/CDP/UDP => dATP/dGTP/dCTP/dUTP (module M00053, complete in this genome)]
1) ADP <=> dADP. dADP + Thioredoxin disulfide + H2O <=> Thioredoxin + ADP (R02017, EC 1.17.4.1). Catalysed by ribonucleoside-diphosphate reductase alpha chain: K756_08410; ribonucleoside-diphosphate reductase beta chain: K756_08415.
2) dADP <=> dATP. ATP + dADP <=> ADP + dATP (R01137, EC 2.7.4.6). Catalysed by nucleoside-diphosphate kinase: ndk (K756_06325).
3) New starting compound: GDP <=> dGDP. dGDP + Thioredoxin disulfide + H2O <=> GDP + Thioredoxin (R02019, EC 1.17.4.1). Catalysed by ribonucleoside-diphosphate reductase alpha chain: K756_08410; ribonucleoside-diphosphate reductase beta chain: K756_08415.
4) dGDP <=> dGTP. ATP + dGDP <=> ADP + dGTP (R01857, EC 2.7.4.6). Catalysed by nucleoside-diphosphate kinase: ndk.
5) New starting compound: CDP <=> dCDP. dCDP + Thioredoxin disulfide + H2O <=> Thioredoxin + CDP (R02024, EC 1.17.4.1). Catalysed by ribonucleoside-diphosphate reductase alpha chain: K756_08410; ribonucleoside-diphosphate reductase beta chain: K756_08415.
6) dCDP <=> dCTP. ATP + dCDP <=> ADP + dCTP (R02326, EC 2.7.4.6). Catalysed by nucleoside-diphosphate kinase: ndk.
7) New starting compound: UDP <=> dUDP. dUDP + Thioredoxin disulfide + H2O <=> Thioredoxin + UDP (R02018, EC 1.17.4.1). Catalysed by ribonucleoside-diphosphate reductase alpha chain: K756_08410; ribonucleoside-diphosphate reductase beta chain: K756_08415.
8) dUDP <=> dUTP. ATP + dUDP <=> ADP + dUTP (R02331, EC 2.7.4.6). Catalysed by nucleoside-diphosphate kinase: ndk.

[Gluconeogenesis, oxaloacetate => fructose-6P (module M00003, complete in this genome)]
1) Oxaloacetate <=> Phosphoenolpyruvate. ATP + Oxaloacetate <=> ADP + Phosphoenolpyruvate + CO2 (R00341, EC 4.1.1.49). Catalysed by phosphoenolpyruvate carboxykinase (ATP): K756_03105.
2) Phosphoenolpyruvate <=> 2-Phospho-D-glycerate. 2-Phospho-D-glycerate <=> Phosphoenolpyruvate + H2O (R00658, EC 4.2.1.11). Catalysed by enolase 1/2/3: eno (K756_07520).
3) 2-Phospho-D-glycerate <=> 3-Phospho-D-glycerate (R01518, EC 5.4.2.11). Catalysed by 2,3-bisphosphoglycerate-dependent phosphoglycerate mutase: gpmA (K756_02195).
4) 3-Phospho-D-glycerate <=> 3-Phospho-D-glyceroyl phosphate. ATP + 3-Phospho-D-glycerate <=> ADP + 3-Phospho-D-glyceroyl phosphate (R01512, EC 2.7.2.3). Catalysed by phosphoglycerate kinase: pgk (K756_08035).
5) 3-Phospho-D-glyceroyl phosphate <=> D-Glyceraldehyde 3-phosphate. D-Glyceraldehyde 3-phosphate + Orthophosphate + NAD+ <=> 3-Phospho-D-glyceroyl phosphate + NADH + H+ (R01061, EC 1.2.1.12). Catalysed by glyceraldehyde 3-phosphate dehydrogenase (phosphorylating): gapA (K756_07165).
6) D-Glyceraldehyde 3-phosphate <=> Glycerone phosphate (R01015, EC 5.3.1.1). Catalysed by triosephosphate isomerase (TIM): tpiA (K756_11690).
7) Glycerone phosphate + D-Glyceraldehyde 3-phosphate <=> D-Fructose 1,6-bisphosphate. D-Fructose 1,6-bisphosphate <=> Glycerone phosphate + D-Glyceraldehyde 3-phosphate (R01068, EC 4.1.2.13). Catalysed by fructose-bisphosphate aldolase, class II: K756_08030.
